One subsystem of KBase model GCF_001027545.1, a genome-scale metabolic model of Endomicrobium proavitum: 6 reactions and 3 genes.
The model file names no subsystems; reactions are grouped by the subsystem or pathway that their identifiers have in BiGG, VMH, KEGG or MetaCyc, so a group may be only a fragment of its pathway.

1. 5-methyltetrahydrofolate:NADP+ oxidoreductase, EC 1.5.1.20
   NADP + 5-Methyltetrahydrofolate ⇌ NADPH + H+ + 5-10-Methylenetetrahydrofolate  (cytosol)
   Genes: Epro_RS06240
   KEGG R01224

2. 5,10-methylenetetrahydrofolate:NADP+ oxidoreductase, EC 1.5.1.5
   NADP + 5-10-Methylenetetrahydrofolate ⇌ NADPH + 5-10-Methenyltetrahydrofolate  (cytosol)
   Genes: Epro_RS05870
   KEGG R01220

3. 5,10-Methenyltetrahydrofolate 5-hydrolase(decyclizing), EC 3.5.4.9
   H2O + 5-10-Methenyltetrahydrofolate ⇌ H+ + 10-Formyltetrahydrofolate  (cytosol)
   Genes: Epro_RS05870
   KEGG R01655

4. 5-methyltetrahydrofolate:NAD+ oxidoreductase, EC 1.5.1.20
   NAD + 5-Methyltetrahydrofolate ⇌ NADH + H+ + 5-10-Methylenetetrahydrofolate  (cytosol)
   Genes: Epro_RS06240
   KEGG R07168

5. 5-Formyltetrahydrofolate cyclo-ligase (ADP-forming), EC 6.3.3.2
   ATP + 5-Formyltetrahydrofolate → ADP + Phosphate + 5-10-Methenyltetrahydrofolate  (cytosol)
   Genes: Epro_RS01085
   KEGG R02301

6. 5,6,7,8-Tetrahydrofolate:NADP+ oxidoreductase, EC 1.5.1.3
   NADPH + H+ + Dihydrofolate → NADP + Tetrahydrofolate  (cytosol)
   KEGG R00939

Genes: Epro_RS06240, Epro_RS05870, Epro_RS01085

Subsystem: One carbon pool by folate